Tyrosine metabolism in Yarrowia lipolytica
Subsystem of Genome-scale model of Yarrowia lipolytica W29 (yhong075-sketch/iyali26_gem), a genome-scale metabolic model of Yarrowia lipolytica. It holds 7 reactions and 10 genes.

reaction | equation | compartment | EC | gene rule | PMID
R2095: 4-(2-Aminoethyl)-1,2-benzenediol:oxygen oxidoreductase(deaminating)(flavin-containing) | H2O + oxygen + Dopamine => ammonium + hydrogen peroxide + 3,4-Dihydroxyphenylacetaldehyde + H+_p+1 | cytoplasm | 1.4.3.- | YALI1_C25512g or YALI1_C31510g | -
R2096: 3,4-Dihydroxyphenylacetaldehyde:NAD+ oxidoreductase | H2O + NAD + 3,4-Dihydroxyphenylacetaldehyde => H+_p+1 + NADH + 3,4-Dihydroxyphenylacetate | cytoplasm | 1.2.1.3, 1.2.1.5, 1.2.1.29, 1.2.1.39 | YALI1_D10197g or YALI1_F06858g | -
R2094: S-Adenosyl-L-methionine:catechol O-methyltransferase | S-adenosyl-L-methionine + 3,4-Dihydroxyphenylacetate => S-adenosyl-L-homocysteine + Homovanillate + H+_p+1 | cytoplasm | 2.1.1.6 | YALI1_B04589g | -
R2097: S-Adenosyl-L-methionine:catechol O-methyltransferase | S-adenosyl-L-methionine + 3,4-dihydroxyphenylethyleneglycol => S-adenosyl-L-homocysteine + 3-methoxy-4-hydroxyphenylethyleneglycol | cytoplasm | 2.1.1.6 | YALI1_B04589g | -
R2100: 3,4-dihydroxyphenylethyleneglycol:NAD+ oxidoreductase | NAD + 3,4-dihydroxyphenylethyleneglycol => H+_p+1 + NADH + 3,4-dihydroxymandelaldehyde | cytoplasm | 1.1.1.1, 1.1.1.284 | COBRAProtein119 or YALI1_A16292g or YALI1_D33961g or COBRAProtein123 or YALI1_F13170g | -
R2099: 3,4-Dihydroxymandelaldehyde:NAD+ oxidoreductase | H2O + NAD + 3,4-dihydroxymandelaldehyde => H+_p+1 + NADH + 3,4-dihydroxymandelate | cytoplasm | 1.2.1.3, 1.2.1.5 | YALI1_D10197g or YALI1_F06858g | -
R2098: S-Adenosyl-L-methionine:catechol O-methyltransferase | S-adenosyl-L-methionine + 3,4-dihydroxymandelate => S-adenosyl-L-homocysteine + 3-methoxy-4-hydroxymandelate | cytoplasm | 2.1.1.6 | YALI1_B04589g | -